Pyrimidine metabolism in Saccharomyces cerevisiae
Subsystem of Saccharomyces cerevisiae-M-839.6428285154682 (SandraCastilloPriego/CarveFungi), a genome-scale metabolic model of Saccharomyces cerevisiae. It holds 49 reactions and 20 genes.
The model file names no subsystems; reactions are grouped by the subsystem or pathway that their identifiers have in BiGG, VMH, KEGG or MetaCyc, so a group may be only a fragment of its pathway.

- 5-O-phosphonato-alpha-D-ribofuranosyl diphosphate(5-) + uracil => diphosphate(3-) + UMP(2-) in the cytosol. UMP:diphosphate phospho-D-ribosyltransferase (2.4.2.9), encoded by NP_011996.2.
- orotate + 5-O-phosphonato-alpha-D-ribofuranosyl diphosphate(5-) <=> orotidine 5'-phosphate(3-) + diphosphate(3-) in the cytosol. Orotidine-5'-phosphate:diphosphate phospho-D-ribosyl-transferase (2.4.2.10), encoded by NP_013998.1 or NP_013601.1 or NP_010893.3.
- H+ + orotidine 5'-phosphate(3-) => CO2 + UMP(2-) in the cytosol. orotidine-5'-phosphate carboxy-lyase (UMP-forming) (4.1.1.23), encoded by NP_010893.3.
- ATP(4-) + UMP(2-) => ADP(3-) + UDP(3-) in the cytosol. UMP/CMP kinase (2.7.4.14|2.7.4.4), encoded by NP_012901.3.
- ATP(4-) + dTMP(2-) <=> ADP(3-) + dTDP(3-) in the cytosol. ATP:dTMP phosphotransferase (2.7.4.9|2.7.4.12), encoded by NP_012591.1.
- ATP(4-) + dTDP(3-) => ADP(3-) + dTTP(4-) in the cytosol. ATP:dTDP phosphotransferase (2.7.4.6), encoded by NP_012856.1.
- dTTP(4-) + uridine => dTDP(3-) + H+ + UMP(2-) in the cytosol. dTTP:uridine 5'-phosphotransferase (2.7.1.48), encoded by NP_014409.1.
- dTDP(3-) + H2O => dTMP(2-) + H+ + phosphate in the cytosol. dTDP phosphohydrolase (3.6.1.5), no gene assigned.
- cytidine + dTTP(4-) => CMP(2-) + dTDP(3-) + H+ in the cytosol. dTTP:cytidine 5'-phosphotransferase (2.7.1.48), encoded by NP_014409.1.
- ATP(4-) + CMP(2-) => ADP(3-) + CDP(3-) in the cytosol. ATP:CMP phosphotransferase (2.7.4.14|2.7.4.25), encoded by NP_012901.3.
- CDP(3-) + 2 H+ + reduced thioredoxin => dCDP(3-) + H2O + oxidized thioredoxin in the cytosol. 2'-Deoxycytidine diphosphate:oxidized-thioredoxin 2'-oxidoreductase (1.17.4.1), encoded by NP_012198.3 or NP_010993.1.
- ATP(4-) + dCDP(3-) => ADP(3-) + dCTP(4-) in the cytosol. ATP:dCDP phosphotransferase (2.7.4.6), encoded by NP_012856.1.
- dCTP(4-) + uridine => dCDP(3-) + H+ + UMP(2-) in the cytosol. dCTP:uridine 5'-phosphotransferase (2.7.1.48), encoded by NP_014409.1.
- cytidine + dCTP(4-) => CMP(2-) + dCDP(3-) + H+ in the cytosol. dCTP:cytidine 5'-phosphotransferase (2.7.1.48), encoded by NP_014409.1.
- CMP(2-) + H2O => cytidine + phosphate in the cytosol. cytidine-5'-monophosphate phosphohydrolase (3.1.3.5|3.1.3.91), no gene assigned.
- ATP(4-) + cytidine => ADP(3-) + CMP(2-) + H+ in the cytosol. ATP:cytidine 5'-phosphotransferase (2.7.1.48), encoded by NP_014409.1.
- cytidine + GTP(4-) => CMP(2-) + GDP(3-) + H+ in the cytosol. GTP:cytidine 5'-phosphotransferase (2.7.1.48), encoded by NP_014409.1.
- cytidine + dATP(4-) => CMP(2-) + dADP(3-) + H+ in the cytosol. dATP:cytidine 5'-phosphotransferase (2.7.1.48), encoded by NP_014409.1.
- cytidine + ITP(4-) => CMP(2-) + H+ + IDP(3-) in the cytosol. ITP:cytidine 5'-phosphotransferase (2.7.1.48), encoded by NP_014409.1.
- cytidine + UTP(4-) => CMP(2-) + H+ + UDP(3-) in the cytosol. UTP:cytidine 5'-phosphotransferase (2.7.1.48), encoded by NP_014409.1.
- 2 H+ + reduced thioredoxin + UDP(3-) => dUDP(3-) + H2O + oxidized thioredoxin in the cytosol. 2'-Deoxyuridine 5'-diphosphate:oxidized-thioredoxin 2'-oxidoreductase (1.17.4.1), encoded by NP_012198.3 or NP_010993.1.
- ATP(4-) + dUDP(3-) => ADP(3-) + dUTP(4-) in the cytosol. ATP:dUDP phosphotransferase (2.7.4.6), encoded by NP_012856.1.
- cytidine + dUTP(4-) => CMP(2-) + dUDP(3-) + H+ in the cytosol. dUTP:cytidine 5'-phosphotransferase (2.7.1.48), encoded by NP_014409.1.
- dUTP(4-) + uridine => dUDP(3-) + H+ + UMP(2-) in the cytosol. dUTP:uridine 5'-phosphotransferase (2.7.1.48), encoded by NP_014409.1.
- dUTP(4-) + H2O => dUMP(2-) + H+ + diphosphate(3-) in the cytosol. dUTP nucleotidohydrolase (3.6.1.9|3.6.1.19|3.6.1.23), encoded by NP_009811.3.
- dUMP(2-) + (6R)-5,10-methylenetetrahydrofolate(2-) => dihydrofolate(2-) + dTMP(2-) in the cytosol. 5.10-Methylenetetrahydrofolate:dUMP C-methyltransferase (2.1.1.45), encoded by NP_014717.2.
- ATP(4-) + dUMP(2-) => ADP(3-) + dUDP(3-) in the cytosol. ATP:dUMP phosphotransferase (2.7.4.4|2.7.4.9), encoded by NP_012591.1.
- NADPH(4-) + oxidized thioredoxin => H+ + NADP(3-) + reduced thioredoxin in the cytosol. NADPH:oxidized-thioredoxin oxidoreductase (1.8.1.9), encoded by NP_010640.1.
- ATP(4-) + UDP(3-) => ADP(3-) + UTP(4-) in the cytosol. ATP:UDP phosphotransferase (2.7.4.6), encoded by NP_012856.1.
- uridine + UTP(4-) => H+ + UDP(3-) + UMP(2-) in the cytosol. UTP:uridine 5'-phosphotransferase (2.7.1.48), encoded by NP_014409.1.
- H2O + UDP(3-) => H+ + phosphate + UMP(2-) in the cytosol. UDP phosphohydrolase (3.6.1.5|3.6.1.6), no gene assigned.
- H2O + UTP(4-) => H+ + phosphate + UDP(3-) in the cytosol. UTP phosphohydrolase (3.6.1.5|3.6.1.39), no gene assigned.
- ATP(4-) + L-glutamine zwitterion + H2O + UTP(4-) => ADP(3-) + CTP(4-) + L-glutamate + 2 H+ + phosphate in the cytosol. UTP:L-glutamine amido-ligase (ADP-forming) (6.3.4.2), encoded by NP_012637.4 or NP_009514.1.
- CTP(4-) + H2O => CDP(3-) + H+ + phosphate in the cytosol. CDP phosphohydrolase (3.6.1.5), no gene assigned.
- ATP(4-) + CDP(3-) => ADP(3-) + CTP(4-) in the cytosol. ATP:CDP phosphotransferase (2.7.4.6), encoded by NP_012856.1.
- CDP(3-) + H2O => CMP(2-) + H+ + phosphate in the cytosol. CDP phosphohydrolase (3.6.1.5), no gene assigned.
- cytidine + dGTP(4-) => CMP(2-) + dGDP(3-) + H+ in the cytosol. dGTP:cytidine 5'-phosphotransferase (2.7.1.48), encoded by NP_014409.1.
- cytidine + H2O + H+ => ammonium + uridine in the cytosol. Cytidine aminohydrolase (3.5.4.5), encoded by NP_013346.1.
- dGTP(4-) + uridine => dGDP(3-) + H+ + UMP(2-) in the cytosol. dGTP:uridine 5'-phosphotransferase (2.7.1.48), encoded by NP_014409.1.
- ITP(4-) + uridine => H+ + IDP(3-) + UMP(2-) in the cytosol. ITP:uridine 5'-phosphotransferase (2.7.1.48), encoded by NP_014409.1.
- dATP(4-) + uridine => dADP(3-) + H+ + UMP(2-) in the cytosol. dATP:uridine 5'-phosphotransferase (2.7.1.48), encoded by NP_014409.1.
- ATP(4-) + uridine => ADP(3-) + H+ + UMP(2-) in the cytosol. ATP:uridine 5'-phosphotransferase (2.7.1.48), encoded by NP_014409.1.
- GTP(4-) + uridine => GDP(3-) + H+ + UMP(2-) in the cytosol. GTP:uridine 5'-phosphotransferase (2.7.1.48), encoded by NP_014409.1.
- dTTP(4-) + H2O => dTDP(3-) + H+ + phosphate in the cytosol. dTTP nucleotidohydrolase (3.6.1.5), no gene assigned.
- aldehydo-D-ribose 5-phosphate(2-) + uracil => H2O + pseudouridine 5'-phosphate(2-) in the cytosol. uracil hydro-lyase (adding D-ribose 5-phosphate pseudouridine-5'-phosphate-forming) (4.2.1.70) (EC 5.4.99.-, 5.4.99.25, 5.4.99.44, 5.4.99.45), encoded by NP_015112.1.
- 2 ATP(4-) + L-glutamine zwitterion + H2O + hydrogencarbonate => 2 ADP(3-) + carbamoyl phosphate(2-) + L-glutamate + 2 H+ + phosphate in the cytosol. HCO3-:L-glutamine amido-ligase (ADP-forming. carbamate-phosphorylating) (6.3.5.5), encoded by NP_012405.2.
- L-aspartate + carbamoyl phosphate(2-) => N-carbamoyl-L-aspartate(2-) + H+ + phosphate in the cytosol. carbamoyl-phosphate:L-aspartate carbamoyltransferase (2.1.3.2), encoded by NP_012405.2.
- N-carbamoyl-L-aspartate(2-) + H+ <=> (S)-dihydroorotate + H2O in the cytosol. (S)-dihydroorotate amidohydrolase (3.5.2.3), encoded by NP_013524.1.
- (S)-dihydroorotate + fumarate(2-) => orotate + succinate(2-) in the cytosol. (S)-dihydroorotate:quinone oxidoreductase (1.3.98.1), encoded by NP_012706.1.